Oxidative phosphorylation in Homo sapiens
Subsystem of blankName (kaist-sbml/BtaSBML2964), a genome-scale metabolic model of Homo sapiens. It holds 5 reactions and 8 genes.

1. diphosphate phosphohydrolase (MAR03975), EC 3.6.1.1
   H2O + PPi => H+ + 2 Pi  (endoplasmic reticulum)
   Genes: LHPP or PPA2 or PPA1 or PRUNE1
   Evidence: PMID 10542310, 16300924

2. diphosphate phosphohydrolase (MAR03977), EC 3.6.1.1
   H2O + PPi => H+ + 2 Pi  (cytosol)
   Genes: LHPP or PPA2 or PPA1 or PRUNE1
   Evidence: PMID 10542310, 16300924

3. diphosphate phosphohydrolase (MAR03979), EC 3.6.1.1
   H2O + PPi => H+ + 2 Pi  (peroxisome)
   Genes: LHPP or PPA2 or PPA1 or PRUNE1
   Evidence: PMID 10542310, 16300924

4. MAR06911, EC 1.5.5.1
   FADH2 + ubiquinone <=> FAD + ubiquinol  (mitochondria)
   Genes: (ETFB and ETFA) or ETFDH or SDHC

5. diphosphate phosphohydrolase (MAR06912), EC 3.6.1.1
   H2O + PPi => H+ + 2 Pi  (mitochondria)
   Genes: LHPP or PPA2 or PPA1 or PRUNE1
   Evidence: PMID 10542310, 16300924